Phospholipid Biosynthesis CL(10:0/16:1(9Z)/16:1(9Z)/26:0) (PW757073)

Organism: Escherichia coli
Category: Metabolic

Summary:
Phospholipids are membrane components in E. coli. The major phospholipids of E. coli are phosphatidylethanolamine, phosphatidylglycerol and cardiolipin. All phospholipids contain sn-glycerol-3-phosphate esterified with fatty acids at the sn-1 and sn-2 positions. The reaction starts from a glycerone phosphate (dihydroxyacetone phosphate) produced in glycolysis. The glycerone phosphate is transformed to a sn-glycerol 3-phosphate (glycerol 3 phosphate) by NADPH driven glycerol-3-phosphate dehydrogenase. Sn-glycerol 3-phosphate is transformed to a 1-acyl-sn-glycerol 3-phosphate(1-oleyl-2-lyso-phosphatidate , 1-palmitoylglycerol 3-phosphate , 1-stearoyl-sn-glycerol 3-phosphate). This can be achieve by a sn-glycerol-3-phosphate 1-0-acyltransferase that interacts either with a long-chain acyl-CoA or with an acyl-[acp]. The 1-acyl-sn-glycerol 3-phosphate is transformed into a 1,2-diacyl-sn-glycerol 3-phosphate through a 1-acylglycerol-3-phosphate O-acyltransferase. This compound is then converted into a CPD-diacylglycerol through a CTP (phosphatidate cytididyltransferase. CPD-diacylglycerol can be transformed either to a L-1-phosphatidylserine or a L-1-phosphatidylglycerol-phosphate through a phosphatidylserine synthase or a phosphatidylglycerophosphate synthase respectively. The L-1-phosphatidylserine transforms into L-1-phosphatidylethanolamine through a phosphatidylserine decarboxylase, o the other hand L-1-phosphatidylglycerol-phosphate gets transformed into a L-1-phosphatidyl-glycerol through a phosphatidylglycerophosphatase. These 2 products combines produce a cardiolipin and a ethanolamine. The L-1 phosphatidyl-glycerol can also interact with cardiolipin synthase resulting in a glycerol and a cardiolipin.

References:
PMID 26443744